2702.101 (emmamglass/bacterialvaginosis_interactions): Valine, leucine and isoleucine biosynthesis
Organism: Gardnerella vaginalis
3 reactions and 3 genes.
The model file names no subsystems; reactions are grouped by the subsystem or pathway that their identifiers have in BiGG, VMH, KEGG or MetaCyc, so a group may be only a fragment of its pathway.
The model names genes by KEGG entries, such as gva:HMPREF0424_1311. These are probably homologs, not this organism's own genes.

1. Valine--Pyruvate Aminotransferase (rxn29946_c), EC 2.6.1.66
   Pyruvate + L-Valine <=> L-Alanine + 3-Methyl-2-oxobutanoate  (cytosol)
   Genes: gva:HMPREF0424_1311 or gvg:HMPREF0421_20798

2. Acetolactate Synthase (rxn27667_c), EC 2.2.1.6
   Pyruvate + H+ + 2-Oxobutyrate <=> CO2 + 2-Aceto-2-hydroxybutanoate  (cytosol)
   Genes: gvg:HMPREF0421_20896

3. (S)-2-acetolactate pyruvate-lyase (carboxylating) (rxn30334_c), EC 2.2.1.6, 4.1.3.18
   2 Pyruvate + H+ => CO2 + (2S)-2-hydroxy-2-methyl-3-oxobutanoate  (cytosol)
   Genes: gvg:HMPREF0421_20896